One subsystem of blankName (saracardoso/Metabolic_Models), a genome-scale metabolic model of Homo sapiens: 40 reactions and 39 genes.

1. MAR03877, EC 3.3.1.1
   H2O + SAH → adenosine + homocysteine  (cytosol)
   Genes: AHCY or AHCYL2 or AHCYL1
   Evidence: PMID 8093102

2. MAR03879, EC 4.2.1.22
   homocysteine + serine → H2O + L-cystathionine  (cytosol)
   Genes: CBS
   Evidence: PMID 681363

3. MAR03881, EC 4.4.1.1
   H2O + L-cystathionine → 2-oxobutyrate + cysteine + H+ + NH3  (cytosol)
   Genes: CTH
   Evidence: PMID 10212249, 629532 Closed in the default model.

4. MAR03912, EC 2.6.1.1, 2.6.1.3
   AKG + cysteine ⇌ glutamate + mercaptopyruvate  (cytosol)
   Genes: GOT1 or GOT2
   Evidence: PMID 7426616, 7719646

5. MAR05391, EC 2.6.1.5
   4-methylthio-2-oxobutanoic acid + glutamate → AKG + methionine  (cytosol)
   Genes: TAT Closed in the default model.

6. MAR08066, EC 2.6.1.1, 2.6.1.3
   3-sulfopyruvate + glutamate ⇌ AKG + L-cysteate  (cytosol)
   Genes: GOT1 or GOT2

7. MAR03875, EC 2.5.1.6
   ATP + H2O + methionine → Pi + PPi + SAM  (cytosol)
   Genes: MAT2B or MAT1A or MAT2A
   Evidence: PMID 7213623

8. MAR03919, EC 3.5.1.14
   H2O + N-acetylmethionine ⇌ acetate + methionine  (cytosol)
   Genes: ABHD14A-ACY1 or ACY1
   Evidence: PMID 9518469

9. MAR05390, EC 1.4.3.2
   H2O + methionine + O2 → 4-methylthio-2-oxobutanoic acid + H+ + H2O2 + NH3  (cytosol)
   Genes: IL4I1 Closed in the default model.

10. Methionine Transaminase, EC 3.1.1.3
   methionine + pyruvate → alanine + 4-Methyl-Thio-Oxo-Butyrate  (cytosol)
   Evidence: PMID 1770796, 3689352, 7848263, 619045 Closed in the default model.

11. Methionine Decarboxylase, EC 3.1.1.3
   H+ + 4-Methyl-Thio-Oxo-Butyrate → CO2 + 3-Methyl-Thio-Propionate  (cytosol)
   Evidence: PMID 100496, 619045 Closed in the default model.

12. MAR03928, EC 2.8.1.2
   H+ + mercaptopyruvate + sulfite → H2S2O3 + pyruvate  (cytosol)
   Genes: MPST or TST
   Evidence: PMID 1953758, 851908 Closed in the default model.

13. L-Cysteine L-Homocysteine-Lyase (Deaminating), EC 4.4.1.1
   cysteine + H2O ⇌ H+ + H2S + NH4+ + pyruvate  (cytosol)
   Genes: CTH
   Evidence: PMID 10212249, 629532

14. MAR04323, EC 4.2.1.22
   H+ + H2S + serine → cysteine + H2O  (cytosol)
   Genes: CBS
   Evidence: PMID 681363 Closed in the default model.

15. MAR03996, EC 1.8.1.6
   cystine + H+ + NADH ⇌ 2 cysteine + NAD+  (cytosol)

16. MAR04302, EC 4.4.1.1, 4.4.1.8
   cysteine + H2O → 2 H+ + H2S + NH3 + pyruvate  (cytosol)
   Genes: CTH
   Evidence: PMID 10212249, 629532 Closed in the default model.

17. MAR08685
   3-mercaptolactate + cysteine + NAD+ → 3-mercaptolactate-cysteine-disulfide + H+ + NADH  (cytosol) Closed in the default model.

18. Formation of Sulfocysteine
   cysteine + H+ + sulfite → S-Sulfo-L-Cysteine  (cytosol)
   Evidence: PMID 2621485 Closed in the default model.

19. MAR06515, EC 2.8.1.2
   mercaptopyruvate + sulfite → pyruvate + thiosulfate  (cytosol)
   Genes: MPST or TST

20. MAR06518, EC 2.8.1.2
   hydrogen-cyanide + mercaptopyruvate → H+ + pyruvate + thiocyanate  (cytosol)
   Genes: MPST or TST

21. MAR03917, EC 2.1.1.13
   5-methyl-THF + homocysteine → H+ + methionine + THF  (cytosol)
   Genes: MTR
   Evidence: PMID 7961628, 9013615 Closed in the default model.

22. MAR03920, EC 3.1.1.2
   H2O + homocysteine-thiolactone ⇌ H+ + homocysteine  (cytosol)
   Genes: PON1 or PON3 or PON2
   Evidence: PMID 12234471, 11226414

23. Formation of Homocystine
   2 GSH + L-Homocystine ⇌ GSSG + 2 homocysteine  (cytosol)
   Evidence: PMID 6808450, 24302617

24. MAR03995, EC 1.8.1.9
   cystine + H+ + NADPH → 2 cysteine + NADP+  (cytosol)
   Genes: ATG9B or TXNRD2 or TXNRD3 or TXNRD1
   Evidence: PMID 18042542 Closed in the default model.

25. MAR05381
   PAPS + thioredoxin → 2 H+ + oxidized thioredoxin + PAP + sulfite  (cytosol)
   Genes: SULT1A3 Closed in the default model.

26. MAR05385, EC 5.3.1.23
   methylthioribose-1p → S-methyl-5-thio-D-ribulose-1-phosphate  (cytosol)
   Genes: MRI1

27. MAR05386, EC 4.2.1.109
   S-methyl-5-thio-D-ribulose-1-phosphate → 2,3-diketo-5-methylthiopentyl-1-phosphate + H2O  (cytosol)
   Genes: APIP

28. Acireductone Synthase, EC 3.1.3.77
   2,3-diketo-5-methylthiopentyl-1-phosphate + H2O → 1,2-dihydroxy-5-(methylthio)pent-1-en-3-one + Pi  (cytosol)
   Genes: ENOPH1
   Evidence: PMID 21749716

29. Acireductone Dixoygenase 1, EC 1.13.11.54
   1,2-dihydroxy-5-(methylthio)pent-1-en-3-one + O2 → 4-methylthio-2-oxobutanoic acid + formate + 2 H+  (cytosol)
   Genes: ADI1
   Evidence: PMID 21749716

30. MAR05418, EC 2.3.1.1
   CoA + H+ + N-acetylmethionine ⇌ acetyl-CoA + methionine  (mitochondria)
   Genes: NAGS
   Evidence: PMID 12594532, 12459178

31. MAR05419, EC 2.3.1.1
   CoA + H+ + N-acetyl-L-cysteine ⇌ acetyl-CoA + cysteine  (mitochondria)
   Genes: NAGS
   Evidence: PMID 8898873, 7126172

32. MAR06519, EC 1.1.1.27
   3-mercaptolactate + NAD+ → H+ + mercaptopyruvate + NADH  (cytosol)
   Genes: LDHB or UEVLD or LDHC or LDHAL6A or LDHAL6B Closed in the default model.

33. MAR06520, EC 2.8.1.1
   hydrogen-cyanide + thiosulfate → H+ + sulfite + thiocyanate  (mitochondria)
   Genes: MPST or TST
   Evidence: PMID 1953758, 9070219 Closed in the default model.

34. MAR04189, EC 1.8.3.1
   H2O + O2 + sulfite → H2O2 + sulfate  (mitochondria)
   Genes: SUOX
   Evidence: PMID 12763039, 16475804, 17459792 Closed in the default model.

35. MAR08062
   dehydroalanine + NADPH + PAPS → L-cysteate + NADP+ + PAP  (cytosol)
   Genes: SULT1A3 Closed in the default model.

36. MAR08068, EC 1.1.1.37
   (S)-3-sulfolactate + NAD+ ⇌ 3-sulfopyruvate + H+ + NADH  (cytosol)
   Genes: MDH1 or MDH1B

37. MAR08069, EC 1.1.1.37
   (S)-3-sulfolactate + NAD+ ⇌ 3-sulfopyruvate + H+ + NADH  (mitochondria)
   Genes: MDH2

38. MAR08067, EC 2.6.1.1, 2.6.1.3
   3-sulfopyruvate + glutamate ⇌ AKG + L-cysteate  (mitochondria)
   Genes: GOT2

39. MAR08682
   cystine + 2 GSH → 2 cysteine + GSSG  (cytosol) Closed in the default model.

40. Hypotaurine Oxidase, Extracellular
   O2 + 2 hypotaurine → 2 taurine  (extracellular) Closed in the default model.

Genes: MAT2B, MAT1A, MAT2A, AHCY, AHCYL2, AHCYL1, CBS, CTH, GOT1, GOT2, MTR, ABHD14A-ACY1, ACY1, PON1, PON3, PON2, MPST, TST, ATG9B, TXNRD2, TXNRD3, TXNRD1, SUOX, SULT1A3, MRI1, APIP, ENOPH1, ADI1, IL4I1, TAT, NAGS, LDHB, UEVLD, LDHC, LDHAL6A, LDHAL6B, MDH1, MDH1B, MDH2

Subsystem: Cysteine and methionine metabolism